Cell wall biosynthesis in Campylobacter jejuni subsp jejuni 2008 988
Subsystem of AGORA2 Campylobacter jejuni subsp jejuni 2008 988, a genome-scale metabolic model of Campylobacter jejuni subsp jejuni 2008 988, version 2.01. It holds 24 reactions and 31 genes.

reaction | equation | compartment | EC | gene rule | PMID
R07384 | CMP + 2 H+ + Plasmenylethanolamine ⇌ 1-Alkenyl-2-acylglycerol + CDP-ethanolamine(1-) | cytosol | - | CJE154_RS05600 or WP_002859004.1 | -
Ethanolamine ammonia-lyase | Ethanolamine → Acetaldehyde + Ammonium | cytosol | 4.3.1.7 | WP_002858787.1 or CJE154_RS00845 or WP_002852998.1 or WP_002892895.1 or CJE154_RS06895 | -
glucosamine-1-phosphate N-acetyltransferase | Acetyl-CoA + D-Glucosamine 1-phosphate → N-Acetyl-D-glucosamine 1-phosphate + CoA + H+ | cytosol | 2.3.1.157 | CJE154_RS02235 and CJE154_RS02235 | -
glutamine synthetase (uaaAgld) | ATP + Ammonium + Undecaprenyl-diphospho-N-acetylmuramoyl-(N-acetylglucosamine)-L-alanyl-D-glutamyl-L-lysyl-D-alanyl-D-alanine → ADP + H+ + phosphate + Undecaprenyl-diphospho-N-acetylmuramoyl-(N-acetylglucosamine)-L-alanyl-D-glutaminyl-L-lysyl-D-alanyl-D-alanine | cytosol | 6.3.1.2 | CJE154_RS01825 | -
Hexadecanoyl(palmitoyl)-glycerol-3-phosphate O-acyltransferase | Glycerol 3-phosphate + fa6coa,Iso-C16:0 CoA Isohexadecanoyl-CoA ⇌ 1-hexadecanoyl-sn-glycerol 3-phosphate + CoA | cytosol | - | WP_002854681.1 or (CJE154_RS05025 and CJE154_RS00755) | -
phosphoglucosamine mutase | D-Glucosamine 1-phosphate ⇌ D-Glucosamine 6-phosphate | cytosol | 5.4.2.10 | CJE154_RS06045 or WP_002854369.1 or CJE154_RS06835 | -
Stearoyl-glycerol-3-phosphate O-acyltransferase | Glycerol 3-phosphate + Stearoyl-CoA (n-C18:0CoA) → 1-octadecanoyl-sn-glycerol 3-phosphate + CoA | cytosol | - | WP_002854681.1 or (CJE154_RS00755 and CJE154_RS05025) | -
Tetradecanoyl-CoA(myristoyl)-glycerol-3-phosphate O-acyltransferase | Glycerol 3-phosphate + Tetradecanoyl-CoA (n-C14:0CoA) ⇌ 1-tetradecanoyl-sn-glycerol 3-phosphate + CoA | cytosol | - | WP_002854681.1 or (CJE154_RS05025 and CJE154_RS00755) | -
DTDP-4-Dehydrorhamnose 3, 5-Epimerase | dTDP-4-dehydro-6-deoxy-alpha-D-glucose(2-) → dTDP-4-dehydro-6-deoxy-L-mannose(2-) | cytosol | 5.1.3.13 | CJE154_RS06650 or WP_002872112.1 | -
UDP-N-acetylenolpyruvoylglucosamine reductase | H+ + NADPH + UDP-N-acetyl-3-O-(1-carboxyvinyl)-D-glucosamine → NADP+ + UDP-N-acetylmuramate | cytosol | 1.1.1.158 | CJE154_RS07855 or WP_002858257.1 | -
UDP-N-acetylmuramoyl-L-alanine synthetase | L-alanine + ATP + UDP-N-acetylmuramate → ADP + H+ + phosphate + UDP-N-acetylmuramoyl-L-alanine | cytosol | 6.3.2.8 | CJE154_RS01270 | -
UDP-N-acetylmuramoyl-L-alanyl-D-glutamate synthetase | ATP + D-Glutamate + UDP-N-acetylmuramoyl-L-alanine → ADP + H+ + phosphate + UDP-N-acetylmuramoyl-L-alanyl-D-glutamate | cytosol | 6.3.2.9 | CJE154_RS05605 or WP_002871631.1 | -
UDP-N-acetylmuramoyl-L-alanyl-D-glutamate:L-lysine ligase | ATP + L-lysine + UDP-N-acetylmuramoyl-L-alanyl-D-glutamate ⇌ ADP + H+ + phosphate + UDP-N-acetylmuramoyl-L-alanyl-alpha-D-glutamyl-L-lysine | cytosol | - | CJE154_RS03060 or WP_002860439.1 | -
UDP-N-acetylmuramoyl-L-alanyl-D-glutamyl-meso-2,6-diaminopimelate synthetase | meso-2,6-Diaminoheptanedioate + ATP + UDP-N-acetylmuramoyl-L-alanyl-D-glutamate → ADP + H+ + phosphate + UDP-N-acetylmuramoyl-L-alanyl-D-gamma-glutamyl-meso-2,6-diaminopimelate | cytosol | 6.3.2.13 | CJE154_RS07415 | -
UDP-N-acetylmuramoyl-L-alanyl-D-glutamyl-meso-2,6-diaminopimeloyl-D-alanyl-D-alanine synthetase | D-Alanyl-D-alanine + ATP + UDP-N-acetylmuramoyl-L-alanyl-D-gamma-glutamyl-meso-2,6-diaminopimelate → ADP + H+ + phosphate + UDP-N-acetylmuramoyl-L-alanyl-D-glutamyl-meso-2,6-diaminopimeloyl-D-alanyl-D-alanine | cytosol | 6.3.2.15 | - | -
phospho-N-acetylmuramoyl-pentapeptide-transferase (meso-2,6-diaminopimelate) | Undecaprenyl phosphate + UDP-N-acetylmuramoyl-L-alanyl-D-glutamyl-meso-2,6-diaminopimeloyl-D-alanyl-D-alanine → Undecaprenyl-diphospho-N-acetylmuramoyl-L-alanyl-D-glutamyl-meso-2,6-diaminopimeloyl-D-alanyl-D-alanine + UMP | cytosol | 2.7.8.13 | CJE154_RS05600 or WP_002859004.1 | -
UDP-N-acetylglucosamine-N-acetylmuramyl-(pentapeptide)pyrophosphoryl-undecaprenol N-acetylglucosamine transferase | UDP-N-acetyl-alpha-D-glucosamine(2-) + Undecaprenyl-diphospho-N-acetylmuramoyl-L-alanyl-D-glutamyl-meso-2,6-diaminopimeloyl-D-alanyl-D-alanine → H+ + Undecaprenyl-diphospho-N-acetylmuramoyl-(N-acetylglucosamine)-L-ala-D-glu-meso-2,6-diaminopimeloyl-D-ala-D-ala + UDP | cytosol | 2.4.1.227 | CJE154_RS01345 or WP_002871773.1 | -
glutamine synthetase (uaagmda) | ATP + Ammonium + Undecaprenyl-diphospho-N-acetylmuramoyl-(N-acetylglucosamine)-L-ala-D-glu-meso-2,6-diaminopimeloyl-D-ala-D-ala → ADP + H+ + phosphate + Undecaprenyl-diphospho-N-acetylmuramoyl-(N-acetylglucosamine)-L-alanyl-D-glutaminyl-meso-2,6-diaminopimeloyl-D-alanyl-D-alanine | cytosol | 6.3.1.2 | CJE154_RS01825 | -
Peptidoglycan subunit synthesis | Peptidoglycan polymer (n-1 subunits) + H+ + Undecaprenyl-diphospho-N-acetylmuramoyl-(N-acetylglucosamine)-L-ala-D-glu-meso-2,6-diaminopimeloyl-D-ala-D-ala → Peptidoglycan polymer (n subunits) + CO2 + Undecaprenyl diphosphate | cytosol | - | CJE154_RS09390 | -
undecaprenyl-diphosphatase | H2O + Undecaprenyl diphosphate → H+ + phosphate + Undecaprenyl phosphate | cytosol | 3.6.1.27 | WP_002836742.1 or CJE154_RS04035 | -
phospho-N-acetylmuramoyl-pentapeptide-transferase (gamma-glutamate) | UDP-N-acetylmuramoyl-L-alanyl-gamma-D-glutamyl-L-lysyl-D-alanyl-D-alanine + Undecaprenyl phosphate → Undecaprenyl-diphospho-N-acetylmuramoyl-L-alanyl-gamma-D-glutamyl-L-lysyl-D-alanyl-D-alanine + UMP | cytosol | 2.7.8.13 | CJE154_RS05600 or WP_002859004.1 | -
UDP-N-acetylglucosamine-N-acetylmuramyl-(pentapeptide)pyrophosphoryl-undecaprenol N-acetylglucosamine transferase | Undecaprenyl-diphospho-N-acetylmuramoyl-L-alanyl-gamma-D-glutamyl-L-lysyl-D-alanyl-D-alanine + UDP-N-acetyl-alpha-D-glucosamine(2-) → H+ + Undecaprenyl-diphospho-N-acetylmuramoyl-(N-acetylglucosamine)-L-alanyl-gamma-D-glutamyl-L-lysyl-D-alanyl-D-alanine + UDP | cytosol | 2.4.1.227 | WP_002871773.1 or CJE154_RS01345 | -
glutamine synthetase (uaaGgla) | ATP + Ammonium + Undecaprenyl-diphospho-N-acetylmuramoyl-(N-acetylglucosamine)-L-alanyl-gamma-D-glutamyl-L-lysyl-D-alanyl-D-alanine → ADP + H+ + phosphate + Undecaprenyl-diphospho-N-acetylmuramoyl-(N-acetylglucosamine)-L-alanyl-D-isoglutaminyl-L-lysyl-D-alanyl-D-alanine | cytosol | 6.3.1.2 | CJE154_RS01825 | -
Undecaprenyl diphosphate synthase | Farnesyl diphosphate + 8 Isopentenyl diphosphate → 8 Diphosphate + Undecaprenyl diphosphate | cytosol | 2.5.1.31 | CJE154_RS02250 | -

Genes: CJE154_RS03060, WP_002860439.1, CJE154_RS05600, WP_002859004.1, WP_002858787.1, CJE154_RS00845, WP_002852998.1, WP_002892895.1, CJE154_RS06895, CJE154_RS02235, CJE154_RS01825, WP_002854681.1, CJE154_RS05025, CJE154_RS00755, CJE154_RS09390, CJE154_RS06045, WP_002854369.1, CJE154_RS06835, CJE154_RS06650, WP_002872112.1, CJE154_RS07415, WP_002871773.1, CJE154_RS01345, CJE154_RS05605, WP_002871631.1, CJE154_RS01270, CJE154_RS07855, WP_002858257.1, WP_002836742.1, CJE154_RS04035, CJE154_RS02250